Carnobacterium_maltaromaticum_S41_bc36_testmultiplegenomes (TheMEMOLab/SalmonMicrobialGenomeAtlas_SMGA): Cysteine and methionine metabolism
Organism: Carnobacterium maltaromaticum
15 reactions and 23 genes.
The model file names no subsystems; reactions are grouped by the subsystem or pathway that their identifiers have in BiGG, VMH, KEGG or MetaCyc, so a group may be only a fragment of its pathway.

1. acetyl CoA L serine O acetyltransferase, EC 2.3.1.30
   Acetyl-CoA + L-Serine => CoA + O-Acetyl-L-serine  (cytosol)
   Genes: Carnobacterium_maltaromaticum_S41_bc36__testmultiplegenomes.RAST.CDS.3995

2. O3 acetyl L serine hydrogen sulfide 2 amino 2 carboxyethyltransferase, EC 2.5.1.47, 2.5.1.65
   O-Acetyl-L-serine + Hydrogen sulfide => Acetate + L-Cysteine  (cytosol)
   Genes: Carnobacterium_maltaromaticum_S41_bc36__testmultiplegenomes.RAST.CDS.563

3. L Cysteine hydrogen sulfide lyase deaminating pyruvate forming, EC 4.1.99.1, 4.4.1.1, 4.4.1.28
   H2O + L-Cysteine => H+ + Pyruvate + Ammonium + Hydrogen sulfide  (cytosol)
   Genes: Carnobacterium_maltaromaticum_S41_bc36__testmultiplegenomes.RAST.CDS.1251 or Carnobacterium_maltaromaticum_S41_bc36__testmultiplegenomes.RAST.CDS.1250 or Carnobacterium_maltaromaticum_S41_bc36__testmultiplegenomes.RAST.CDS.75 or Carnobacterium_maltaromaticum_S41_bc36__testmultiplegenomes.RAST.CDS.77 or Carnobacterium_maltaromaticum_S41_bc36__testmultiplegenomes.RAST.CDS.76

4. O acetyl L homoserine hydrogen sulfide S 3 amino 3 carboxypropyltransferase, EC 2.5.1.49, 4.2.99.10
   Hydrogen sulfide + O Acetyl L homoserine => Acetate + L-Homocysteine  (cytosol)
   Genes: Carnobacterium_maltaromaticum_S41_bc36__testmultiplegenomes.RAST.CDS.590

5. 5 Methyltetrahydropteroyltri L glutamate L homocysteine S methyltransferase, EC 2.1.1.14
   L-Homocysteine + 5mthglu <=> L-Methionine + thglu  (cytosol)
   Genes: Carnobacterium_maltaromaticum_S41_bc36__testmultiplegenomes.RAST.CDS.1255

6. ATP L methionine S adenosyltransferase, EC 2.5.1.6
   ATP + H2O + L-Methionine => Phosphate + H+ + Diphosphate + S-Adenosyl-L-methionine  (cytosol)
   Genes: Carnobacterium_maltaromaticum_S41_bc36__testmultiplegenomes.RAST.CDS.1212

7. S Adenosyl L methionine DNA cytosine 5 methyltransferase, EC 2.1.1.37
   S-Adenosyl-L-methionine + dnacsn => H+ + S-Adenosyl-L-homocysteine + DNA 5-methylcytosine  (cytosol)
   Genes: Carnobacterium_maltaromaticum_S41_bc36__testmultiplegenomes.RAST.CDS.74

8. S Adenosyl L homocysteine homocysteinylribohydrolase, EC 3.2.2.9
   H2O + S-Adenosyl-L-homocysteine <=> Adenine + S-Ribosyl-L-homocysteine  (cytosol)
   Genes: Carnobacterium_maltaromaticum_S41_bc36__testmultiplegenomes.RAST.CDS.1406

9. Methylthioadenosine methylthioribohydrolase, EC 3.2.2.16, 3.2.2.9
   H2O + 5-Methylthioadenosine <=> Adenine + 5-Methylthio-D-ribose  (cytosol)
   Genes: Carnobacterium_maltaromaticum_S41_bc36__testmultiplegenomes.RAST.CDS.1406 and Carnobacterium_maltaromaticum_S41_bc36__testmultiplegenomes.RAST.CDS.1406

10. L methionine oxidized thioredoxin S oxidoreductase, EC 1.8.4.13, 1.8.4.14
   H2O + L-Methionine + Oxidized thioredoxin <=> Reduced thioredoxin + L-Methionine Sulfoxide  (cytosol)
   Genes: (Carnobacterium_maltaromaticum_S41_bc36__testmultiplegenomes.RAST.CDS.243 or Carnobacterium_maltaromaticum_S41_bc36__testmultiplegenomes.RAST.CDS.122 or Carnobacterium_maltaromaticum_S41_bc36__testmultiplegenomes.RAST.CDS.1835) or Carnobacterium_maltaromaticum_S41_bc36__testmultiplegenomes.RAST.CDS.1460

11. O acetyl L homoserine acetate lyase L homocysteine forming
   O Acetyl L homoserine + Reduced thioredoxin + Thiosulfate => H+ + Acetate + L-Homocysteine + Oxidized thioredoxin + Sulfite  (cytosol)
   Genes: Carnobacterium_maltaromaticum_S41_bc36__testmultiplegenomes.RAST.CDS.590

12. O4 succinyl L homoserine hydrogen sulfide S 3 amino 3 carboxypropyltransferase, EC 2.5.1.-, 2.5.1.48
   Hydrogen sulfide + O-Succinyl-L-homoserine => L-Homocysteine + Succinate  (cytosol)
   Genes: Carnobacterium_maltaromaticum_S41_bc36__testmultiplegenomes.RAST.CDS.590

13. O Succinyl L homoserine succinate lyase adding cysteine, EC 2.5.1.48, 4.2.99.9
   L-Cysteine + O-Succinyl-L-homoserine <=> H+ + L-Cystathionine + Succinate  (cytosol)
   Genes: Carnobacterium_maltaromaticum_S41_bc36__testmultiplegenomes.RAST.CDS.590

14. L Cysteine 2 oxoglutarate aminotransferase, EC 2.6.1.1, 2.6.1.3
   2-Oxoglutarate + L-Cysteine <=> L-Glutamate + Mercaptopyruvate  (cytosol)
   Genes: Carnobacterium_maltaromaticum_S41_bc36__testmultiplegenomes.RAST.CDS.352 or Carnobacterium_maltaromaticum_S41_bc36__testmultiplegenomes.RAST.CDS.353 or Carnobacterium_maltaromaticum_S41_bc36__testmultiplegenomes.RAST.CDS.2273 or Carnobacterium_maltaromaticum_S41_bc36__testmultiplegenomes.RAST.CDS.2272 or Carnobacterium_maltaromaticum_S41_bc36__testmultiplegenomes.RAST.CDS.1799 or Carnobacterium_maltaromaticum_S41_bc36__testmultiplegenomes.RAST.CDS.2274

15. Succinyl CoA L homoserine O succinyltransferase, EC 2.3.1.46
   L-Homoserine + Succinyl-CoA => CoA + O-Succinyl-L-homoserine  (cytosol)
   Genes: Carnobacterium_maltaromaticum_S41_bc36__testmultiplegenomes.RAST.CDS.588